Lysine biosynthesis in Clostridia bacterium UC5.1-2E3
Subsystem of 1697781.0 (lanl/friendlyNets), a genome-scale metabolic model of Clostridia bacterium UC5.1-2E3. It holds 14 reactions and 13 genes.
The model file names no subsystems; reactions are grouped by the subsystem or pathway that their identifiers have in BiGG, VMH, KEGG or MetaCyc, so a group may be only a fragment of its pathway.

- Pyruvate + L-Aspartate4-semialdehyde <=> (2S,4S)-4-Hydroxy-2,3,4,5-tetrahydrodipicolinate + H2O + H+ in the cytosol. L-aspartate-4-semialdehyde hydro-lyase [adding pyruvate and cyclizing; (2S,4S)-4-hydroxy-2,3,4,5-tetrahydrodipicolinate-forming] (EC 4.3.3.7), encoded by MCX7920669.1.
- H2O + NADP + tetrahydrodipicolinate <=> NADPH + H+ + (2S,4S)-4-Hydroxy-2,3,4,5-tetrahydrodipicolinate in the cytosol. 2,3,4,5-tetrahydrodipicolinate:NADP+ 4-oxidoreductase, encoded by MCX7921886.1 or MCX7920668.1.
- H2O + NAD + tetrahydrodipicolinate <=> NADH + H+ + (2S,4S)-4-Hydroxy-2,3,4,5-tetrahydrodipicolinate in the cytosol. 2,3,4,5-tetrahydrodipicolinate:NAD+ 4-oxidoreductase (EC 1.17.1.8), encoded by MCX7921886.1 or MCX7920668.1.
- L-2-Amino-6-oxopimelate => H2O + H+ + tetrahydrodipicolinate in the cytosol. rxn03012 (EC 3.5.99.-), no gene assigned.
- NADP + tetrahydrodipicolinate <=> NADPH + H+ + Dihydrodipicolinate in the cytosol. 2,3,4,5-Tetrahydrodipicolinate:NADP+ oxidoreductase (EC 1.3.1.26), encoded by MCX7921886.1 or MCX7920668.1.
- H2O + Acetyl-CoA + tetrahydrodipicolinate => CoA + L-2-Acetamido-6-oxopimelate in the cytosol. Acetyl-CoA:L-2,3,4,5-tetrahydrodipicolinate N2-acetyltransferase (EC 2.3.1.89), no gene assigned.
- L-2-Acetamido-6-oxopimelate + L-Glutamate => N-acetyl-LL-2,6-diaminopimelate + 2-Oxoglutarate in the cytosol. Acetyl-L,L-diaminopimelate aminotransferase (EC 2.6.1.-), no gene assigned.
- 2-Oxoglutarate + LL-2,6-Diaminopimelate => tetrahydrodipicolinate + H2O + L-Glutamate + H+ in the cytosol. LL-2,6-diaminoheptanedioate:2-oxoglutarate aminotransferase (EC 2.6.1.83), encoded by MCX7921330.1 or MCX7922327.1 or MCX7923962.1.
- H2O + Acetyl-CoA + 2-Oxoglutarate => Homocitrate + CoA + H+ in the cytosol. acetyl-CoA:2-oxoglutarate C-acetyltransferase (thioester-hydrolysing, carboxymethyl forming) (EC 2.3.3.14, 4.1.3.21), encoded by MCX7920567.1 or MCX7920566.1.
- H2O + N-acetyl-LL-2,6-diaminopimelate => Acetate + LL-2,6-Diaminopimelate in the cytosol. N6-Acetyl-LL-2,6-diaminoheptanedioate amidohydrolase (EC 3.5.1.47), no gene assigned.
- LL-2,6-Diaminopimelate <=> meso-2,6-Diaminopimelate in the cytosol. LL-2,6-Diaminoheptanedioate 2-epimerase (EC 5.1.1.7), encoded by MCX7922326.1.
- UDP-N-acetylmuramoyl-L-alanyl-D-glutamate + ATP + meso-2,6-Diaminopimelate => UDP-N-acetylmuramoyl-L-alanyl-D-gamma-glutamyl-meso-2-6-diaminopimelate + ADP + Phosphate + H+ in the cytosol. UDP-N-acetylmuramoyl-L-alanyl-D-glutamate:(L)-meso-2,6-diaminoheptanedioate gamma-ligase (ADP-forming) (EC 6.3.2.13), encoded by MCX7921311.1.
- ATP + Ala-Ala + UDP-N-acetylmuramoyl-L-alanyl-D-gamma-glutamyl-meso-2-6-diaminopimelate => ADP + Phosphate + H+ + UDP-N-acetylmuramoyl-L-alanyl-D-glutamyl-6-carboxy-L-lysyl-D-alanyl- D-alanine in the cytosol. UDP-N-acetylmuramoyl-L-alanyl-D-glutamyl-meso-2,6-diaminoheptanedioate:D-alanyl-D-alanine ligase(ADP-forming) (EC 6.3.2.10, 6.3.2.15), encoded by MCX7921310.1.
- H+ + meso-2,6-Diaminopimelate => CO2 + L-Lysine in the cytosol. meso-2,6-diaminoheptanedioate carboxy-lyase (L-lysine-forming) (EC 4.1.1.20), encoded by MCX7923300.1 or MCX7923963.1.